SYN (opencobra/COBRA.papers): Transport, extracellular (part 5 of 5)
Organism: Homo sapiens
648 reactions and 221 genes.

- H+ [extracellular space] + Glycyl-Lysyl-Phenylalanine [extracellular space] ⇌ H+ [cytosol] + Glycyl-Lysyl-Phenylalanine [cytosol]. Transport of GlyLysPhe, Extracellular, encoded by SLC15A1 or SLC15A2.
- H+ [extracellular space] + Glycyl-Valyl-Histidine [extracellular space] ⇌ H+ [cytosol] + Glycyl-Valyl-Histidine [cytosol]. Transport of GlyValHis, Extracellular, encoded by SLC15A1 or SLC15A2.
- H+ [extracellular space] + Histidyl-Lysyl-Lysine [extracellular space] ⇌ H+ [cytosol] + Histidyl-Lysyl-Lysine [cytosol]. Transport of HisGlyLys, Extracellular, encoded by SLC15A1 or SLC15A2.
- H+ [extracellular space] + Histidyl-Lysyl-Isoleucine [extracellular space] ⇌ H+ [cytosol] + Histidyl-Lysyl-Isoleucine [cytosol]. Transport of HisLysIle, Extracellular, encoded by SLC15A1 or SLC15A2.
- H+ [extracellular space] + Histidyl-Lysyl-Valine [extracellular space] ⇌ H+ [cytosol] + Histidyl-Lysyl-Valine [cytosol]. Transport of HisLysVal, Extracellular, encoded by SLC15A1 or SLC15A2.
- H+ [extracellular space] + Histidyl-Methionine [extracellular space] ⇌ H+ [cytosol] + Histidyl-Methionine [cytosol]. Transport of HisMet, Extracellular, encoded by SLC15A1 or SLC15A2.
- H+ [extracellular space] + Isolecyl-Aspartate [extracellular space] ⇌ H+ [cytosol] + Isolecyl-Aspartate [cytosol]. Transport of IleAsp, Extracellular, encoded by SLC15A1 or SLC15A2.
- H+ [extracellular space] + Leucyl-Valine [extracellular space] ⇌ H+ [cytosol] + Leucyl-Valine [cytosol]. Transport of LeuVal, Extracellular, encoded by SLC15A1 or SLC15A2.
- H+ [extracellular space] + Lysyl-Lysyl-Lysine [extracellular space] ⇌ H+ [cytosol] + Lysyl-Lysyl-Lysine [cytosol]. Transport of LysLysLys, Extracellular, encoded by SLC15A1 or SLC15A2.
- H+ [extracellular space] + Lysyl-Phenylalanyl-Isoleucine [extracellular space] ⇌ H+ [cytosol] + Lysyl-Phenylalanyl-Isoleucine [cytosol]. Transport of LysPheIle, Extracellular, encoded by SLC15A1 or SLC15A2.
- H+ [extracellular space] + Methionyl-Histidyl-Lysine [extracellular space] ⇌ H+ [cytosol] + Methionyl-Histidyl-Lysine [cytosol]. Transport of MetHisLys, Extracellular, encoded by SLC15A1 or SLC15A2.
- H+ [extracellular space] + Methionyl-Methionyl-Isoleucine [extracellular space] ⇌ H+ [cytosol] + Methionyl-Methionyl-Isoleucine [cytosol]. Transport of MetMetIle, Extracellular, encoded by SLC15A1 or SLC15A2.
- H+ [extracellular space] + Phenylalanyl-Leucine [extracellular space] ⇌ H+ [cytosol] + Phenylalanyl-Leucine [cytosol]. Transport of PheLeu, Extracellular, encoded by SLC15A1 or SLC15A2.
- H+ [extracellular space] + Phenylalanyl-Leucyl-Histidine [extracellular space] ⇌ H+ [cytosol] + Phenylalanyl-Leucyl-Histidine [cytosol]. Transport of PheLeuHis, Extracellular, encoded by SLC15A1 or SLC15A2.
- H+ [extracellular space] + Phenylalanyl-Lysyl-Alanine [extracellular space] ⇌ H+ [cytosol] + Phenylalanyl-Lysyl-Alanine [cytosol]. Transport of PheLysAla, Extracellular, encoded by SLC15A1 or SLC15A2.
- H+ [extracellular space] + Phenylalanyl-Phenylalaninyl-Threonine [extracellular space] ⇌ H+ [cytosol] + Phenylalanyl-Phenylalaninyl-Threonine [cytosol]. Transport of PhePheThr, Extracellular, encoded by SLC15A1 or SLC15A2.
- H+ [extracellular space] + Tryptophanyl-Glycyl-Leucine [extracellular space] ⇌ H+ [cytosol] + Tryptophanyl-Glycyl-Leucine [cytosol]. Transport of TrpGlyLeu, Extracellular, encoded by SLC15A1 or SLC15A2.
- H+ [extracellular space] + Valyl-Leucyl-Phenylalanine [extracellular space] ⇌ H+ [cytosol] + Valyl-Leucyl-Phenylalanine [cytosol]. Transport of ValLeuPhe, Extracellular, encoded by SLC15A1 or SLC15A2.
- H+ [extracellular space] + Valyl-Tryptophanyl-Valine [extracellular space] ⇌ H+ [cytosol] + Valyl-Tryptophanyl-Valine [cytosol]. Transport of ValTrpVal, Extracellular, encoded by SLC15A1 or SLC15A2.
- H+ [extracellular space] + Valyl-Valine [extracellular space] ⇌ H+ [cytosol] + Valyl-Valine [cytosol]. Transport of ValVal, Extracellular, encoded by SLC15A1 or SLC15A2.
- 2 H2O [cytosol] + 2 ATP [cytosol] + 3 3-Methoxytyramine [cytosol] → 2 H+ [cytosol] + 2 ADP [cytosol] + 2 Orthophosphate [cytosol] + 3 3-Methoxytyramine [extracellular space]. 3-Methoxytyramine Secretion via Secretory Vesicle (ATP Driven), no gene assigned. PMID 21749716. taken from RBC model
- Ethanolamine [extracellular space] ⇌ Ethanolamine [cytosol]. Ethanolamine Transport via Diffusion, Extracellular, no gene assigned. PMID 21749716. taken from RBC model
- Thiamin [extracellular space] ⇌ Thiamin [cytosol]. Thiamine Transprot (Passive - Red Blood Cell), no gene assigned. PMID 21749716. taken from RBC model
- H+ [cytosol] + Thiamin [extracellular space] ⇌ H+ [extracellular space] + Thiamin [cytosol]. Thiamine Transport in via Proton Antiport, encoded by SLC19A3 or SLC19A2.
- N-Acetyl-D-Galactosamine [cytosol] → N-Acetyl-D-Galactosamine [extracellular space]. N-Acetylgalactosamine Export, no gene assigned. PMID 25901891. Systematic prediction of health-relevant human-microbial co-metabolism through a computational framework
- H2O [cytosol] + ATP [cytosol] + 3Alpha,7Alpha-Dihydroxy-5Beta-Cholestanate [cytosol] → H+ [cytosol] + ADP [cytosol] + Orthophosphate [cytosol] + 3Alpha,7Alpha-Dihydroxy-5Beta-Cholestanate [extracellular space]. Transport of 3Alpha, 7Alpha-Dihydroxy-5Beta-Cholestanate, Active Transport, encoded by ABCB11 or ABCC3 or ABCC11. PMID 19498215.
- H2O [cytosol] + ATP [cytosol] + 5Beta-Cholestane-3Alpha,7Alpha,26-Triol [cytosol] → H+ [cytosol] + ADP [cytosol] + Orthophosphate [cytosol] + 5Beta-Cholestane-3Alpha,7Alpha,26-Triol [extracellular space]. Transport of 5Beta-Cholestane-3Alpha, 7Alpha, 26-Triol, Active Transport, encoded by ABCB11 or ABCC3 or ABCC11. PMID 19498215.
- CO2 [extracellular space] ⇌ CO2 [cytosol]. CO2 Transporter via Diffusion, no gene assigned. tv renamed from CO2TPr to CO2t NCD
- H2O [extracellular space] ⇌ H2O [cytosol]. H2O Transport via Diffusion, encoded by AQP1 or AQP4 or MIP or AQP2 or AQP5 or AQP8. PMID 11024018, 11034615, 12748858, 2490366, 8063771. renamed from H20t5 to H2Ot NCD
- H+ [extracellular space] + Sodium [cytosol] ⇌ H+ [cytosol] + Sodium [extracellular space]. Sodium Proton Antiporter (H:Na Is 1:1), encoded by SLC9A4 or SLC9A1 or SLC9A3 or SLC9A2 or SLC9A5. PMID 10444453, 12845533, 2536298, 2581505, 7631746, 7759094, 8199403, 8595899, 9933641.
- Oxygen [extracellular space] ⇌ Oxygen [cytosol]. O2 Transport (Diffusion), no gene assigned. tv renamed from O2TP to O2t to avoid confusion with transport reaction from cytosol to peroxisome NCD
- H+ [extracellular space] + Orthophosphate [extracellular space] ⇌ H+ [cytosol] + Orthophosphate [cytosol]. Transport of Orthophosphate, no gene assigned. PMID 22041191. taken from adipocyte model
- Urea [extracellular space] ⇌ Urea [cytosol]. Urea Transport via Facilitate Diffusion, encoded by SLC5A1 or SLC14A1 or SLC5A5 or SLC14A2. PMID 10893432, 11024018, 11034615, 12679487, 12748858, 12856182, 2490366, 8063771, 8559252, 8806637, 9341168.
- Ammonium [extracellular space] ⇌ Ammonium [cytosol]. Transport of Ammonium ion, no gene assigned. PMID 22041191. taken from adipocyte model
- Hypoxanthine [extracellular space] ⇌ Hypoxanthine [cytosol]. Hypoxanthine Transport, encoded by SLC29A2. PMID 12006583, 12838422.
- Acetaldehyde [extracellular space] ⇌ Acetaldehyde [cytosol]. Acetaldehyde Reversible Transport, no gene assigned.
- H+ [extracellular space] + Keto-Phenylpyruvate [extracellular space] ⇌ H+ [cytosol] + Keto-Phenylpyruvate [cytosol]. Transport of Phenylpyruvate via Proton Symport, encoded by SLC16A1 or SLC16A7 or SLC16A3. PMID 4418160.
- N-Acetyl-Tyrosine [cytosol] → N-Acetyl-Tyrosine [extracellular space]. Secretion of N-Acetyl-Tyrosine, no gene assigned. PMID 7705801, 2507878, 11005799. N-acetyl-tyrosine is a urinary biomarker for IEMs
- 2-Hydroxy-3-Methyl-Valerate [cytosol] ⇌ 2-Hydroxy-3-Methyl-Valerate [extracellular space]. Transport of 2-Hydroxy-3-Methyl-Valerate, no gene assigned. no evidence found for such a transport reactions, diffusion is assumed. Dectected in saliva and urine (HMDB00317).
- 2-Methyl-3-Hydroxy-Butyrate [cytosol] → 2-Methyl-3-Hydroxy-Butyrate [extracellular space]. Transport of 2-Methyl-3-Hydroxy-Butyrate, Extracellular, no gene assigned. no evidence found for such a reaction, difussion is assumed, as detected in urine (HMDB00354).
- 3-Methyl-Glutaconate [cytosol] → 3-Methyl-Glutaconate [extracellular space]. Transport of 3-Methyl-Glutaconate, Extracellular, no gene assigned. no evidence found for such a reaction, difussion is assumed, as detected in urine (HMDB00522).
- 3-Hydroxyisovaleric Acid [cytosol] → 3-Hydroxyisovaleric Acid [extracellular space]. Transport of 3-Hydroxy-Isovalerate, Extracellular, no gene assigned. PMID 4684367, 7116632. no evidence found for such reaction, but detected in blood, urine, feces, and csf (HMDB00754)
- 4-Hydroxy-Butyrate [cytosol] → 4-Hydroxy-Butyrate [extracellular space]. Transport of 4-Hydroxy-Butyrate, Extracellular, no gene assigned. PMID 9553943, 3126356. no evidence found for such reaction, but detected in urine (HMDB00710)
- Sm (D18:0/24:0), Sphingomyelin [cytosol] → Sm (D18:0/24:0), Sphingomyelin [extracellular space]. Transport of Sphingomyelin (D18:0/24:0), no gene assigned. When situated in a membrane, sphingolipids first of all can diffuse as monomers in four directions. If we do not take into account the motions of the entire molecule that do not result in transport, like the rotation around their longitudinal axis and the wobble (279), sphingolipids can diffuse laterally in the two-dimensional plane of the membrane
- H2O [cytosol] + ATP [cytosol] + Sphingomyelin [cytosol] → H+ [cytosol] + ADP [cytosol] + Orthophosphate [cytosol] + Sphingomyelin [extracellular space]. Extracellular Transport of Sphingomyeline, Active Transport (EC 3.6.3.44), encoded by ABCB1 or ABCC1. When situated in a membrane, sphingolipids first of all can diffuse as monomers in four directions. If we do not take into account the motions of the entire molecule that do not result in transport, like the rotation around their longitudinal axis and the wobble (279), sphingolipids can diffuse laterally in the two-dimensional plane of the membrane
- H2O [lysosome] + ATP [lysosome] + Sphingomyelin [extracellular space] → Orthophosphate [lysosome] + H+ [lysosome] + Sphingomyelin [lysosome] + ADP [lysosome]. Endocytosis of Sphingomyelin, no gene assigned.
- Agmatine [cytosol] ⇌ Agmatine [extracellular space]. Transport of Agmatinium into Extracellular Space, encoded by SLC22A2. PMID 12538837. Moreover,  the  experiment  clearly  documents  that  ag-matine transport also works from inside to outside the cell. The  transport  mechanism  was  independent  of  Na+. However, from our point of view, the agmatinetransport  mechanism  in  rat  brain  may  well  correspond  toeither OCT2 or EMT. Thus, protonation of the amino group of agmatine dependsvery  much  on  pH.  For  example,  the  fraction  of  agmatinemolecules with a single positive charge will be 2.6% at pH 7.5and 21% at pH 8.5. If agmatine2was the substrate, thenuptake velocity should decline with increasing pH. However,the op
- N-Methylsalsolinol [cytosol] ⇌ N-Methylsalsolinol [extracellular space]. Facilitated Diffusion Through Uniport Oct2 into Extracellular Space, encoded by SLC22A2. PMID 17460754. evidence for uptake in kidney and neuroblastoma cells by the OCT2 transporter (encoded by solute carrier (SLC) 22A2 gene)
- H+ [cytosol] + N-Methylsalsolinol [cytosol] ⇌ H+ [extracellular space] + N-Methylsalsolinol [extracellular space]. Transport by Pmat Transporter into Extracellular Space (EC 3.6.3.44), encoded by SLC29A4. PMID 26376205. evidence for uptake in vitro in kidney cells, probably through the PMAT transporter using proton gradient
- (-)-Salsolinol [cytosol] ⇌ (-)-Salsolinol [extracellular space]. Facilitated Diffusion Through Uniport Oct2 into Extracellular Space (EC 3.6.3.44), encoded by SLC22A2. PMID 17460754. evidence for uptake in kidney and neuroblastoma cells by the OCT2 transporter (encoded by solute carrier (SLC) 22A2 gene)
- H+ [extracellular space] + 2-Oxobutanoate [extracellular space] ⇌ H+ [cytosol] + 2-Oxobutanoate [cytosol]. Transport by Monocarboxylate Transporter-2 into Extracellular Space, encoded by SLC16A7. PMID 9786900. Proton-coupled monocarboxylate transporter. Catalyzes the rapid transport across the plasma membrane of many monocarboxylates such as lactate, pyruvate, branched-chain oxo acids derived from leucine, valine and isoleucine, and the ketone bodies acetoacetate, beta-hydroxybutyrate and acetate.
- H+ [cytosol] + Tyramine [cytosol] ⇌ H+ [extracellular space] + Tyramine [extracellular space]. Tyraminium Proton Symport, Cytosol (EC 3.6.3.44), encoded by SLC29A4. PMID 16099839. Also known as PMAT.
- Tyramine [cytosol] ⇌ Tyramine [extracellular space]. Tyraminium Transport, Cytosol (EC 3.6.3.44), encoded by SLC22A1 or SLC22A2 or SLC22A3. PMID 16722235. OCT1 and OCT2 expressed in  liver and kidney, respectively. OCT3 broader distribution. Also known as SLC22A1-3.
- Sodium [extracellular space] + Selenomethionine [extracellular space] → Sodium [cytosol] + Selenomethionine [cytosol]. Transport in via Sodium Symport into Extracellular Space, encoded by SLC38A1 or SLC6A14 or SLC38A2 or SLC22A5 or (SLC6A19 and CLTRN) or (SLC6A19 and ACE2). PMID 2723818. The results of the present study unequivocally prove the existence of a common Na+-dependent transport mechanism for Se-Met and Met in the jejunal BBM. SeMet and Met were actively transported across the BBM by a mechanism specific for neutral amino acids.
- Selenomethionine [extracellular space] ⇌ Selenomethionine [cytosol]. Assumed Passive Diffusion into Extracellular Space, no gene assigned. no evidence found for specific transporter
- H2O [cytosol] + ATP [cytosol] + Sphingosine 1-Phosphate [cytosol] → H+ [cytosol] + ADP [cytosol] + Orthophosphate [cytosol] + Sphingosine 1-Phosphate [extracellular space]. Export Mediated by ATP Binding Cassette (ABC) Transporters (EC 3.6.3.44), encoded by ABCC1 or ABCA1. evidenced in mast cells (ABCC1), astrocytes (ABCA1), endothelial cells (ABCA1 & ABCC1) but not in erythrocytes
- Succinic Semialdehyde [cytosol] ⇌ Succinic Semialdehyde [extracellular space]. Transport of Succinic Semialdehyde, Extracellular Space, no gene assigned. No evidence found for such reaction, so diffusion assumed.
- (24S)-24-Hydroxycholesterol [cytosol] → (24S)-24-Hydroxycholesterol [extracellular space]. Transport of (24S)-24-Hydroxycholesterol, Extracellular Space, within Lipoproteins, no gene assigned. PMID 10998465. Lipids, retinyl palmitate, squalene and non-cholesterol sterols were measured at baseline and after 3, 4, 6, 9, 12 and 24 h postprandially in plasma, chylomicron, VLDL and VLDL bottom and, in six randomly chosen subjects, also in IDL, LDL and HDL. In the fasting samples, squalene was mainly transported in LDL and HDL, whereas in squalene-supplemented postprandium most of squalene was carried in the triglyceride-rich lipoproteins. Postprandial squalene and retinyl palmitate curves closely resembled each other. After the squalene-enriched dietary fat load, squalene was significantly increased co
- Cholesterol Sulfate [cytosol] → Cholesterol Sulfate [extracellular space]. Transport of Cholesterol Sulfate, Extracellular Space, within Lipoproteins, no gene assigned. PMID 10998465. Lipids, retinyl palmitate, squalene and non-cholesterol sterols were measured at baseline and after 3, 4, 6, 9, 12 and 24 h postprandially in plasma, chylomicron, VLDL and VLDL bottom and, in six randomly chosen subjects, also in IDL, LDL and HDL. In the fasting samples, squalene was mainly transported in LDL and HDL, whereas in squalene-supplemented postprandium most of squalene was carried in the triglyceride-rich lipoproteins. Postprandial squalene and retinyl palmitate curves closely resembled each other. After the squalene-enriched dietary fat load, squalene was significantly increased co
- S-Adenosylmethioninamine [cytosol] ⇌ S-Adenosylmethioninamine [extracellular space]. Assumed Passive Diffusion into Extracellular Space, no gene assigned. PMID 12031851. This is a clear indication for a competitive mode of interaction suggesting that SAM is accepted as transport substrate and hence may use equilibrative nucleoside carrier systems to cross the BBB.
- D-Gluconate [cytosol] ⇌ D-Gluconate [extracellular space]. Assumed Passive Diffusion into Extracellular Space, no gene assigned. no evidence found for specific transporter
- Sphingosine [cytosol] ⇌ Sphingosine [extracellular space]. Passive Diffusion into Extracellular Space, no gene assigned. PMID 16009329, 25133174. evidenced in intestinal cells. The mechanism of absorption of sphingosine was studied in human intestinal epithelial cells Caco-2 and HT-29-D4. The experiments were performed below the critical micellar concentration of sphingosine which was evaluated to 6 microM by surface tension measurements. [3H]Sphingosine uptake was not inhibited by Na+-free conditions, ATP depletion, L-cycloserine or methyl-beta-cyclodextrin, consistent with a passive diffusion mechanism independent of lipid raft integrity. Molecular modeling studies suggested that sphingosine can adopt two distinct conformations: a hig
- Lanosterol [cytosol] → Lanosterol [extracellular space]. Transport of Lanosterol, no gene assigned. PMID 10998465. Lipids, retinyl palmitate, squalene and non-cholesterol sterols were measured at baseline and after 3, 4, 6, 9, 12 and 24 h postprandially in plasma, chylomicron, VLDL and VLDL bottom and, in six randomly chosen subjects, also in IDL, LDL and HDL. In the fasting samples, squalene was mainly transported in LDL and HDL, whereas in squalene-supplemented postprandium most of squalene was carried in the triglyceride-rich lipoproteins. Postprandial squalene and retinyl palmitate curves closely resembled each other. After the squalene-enriched dietary fat load, squalene was significantly increased co
- Dopamine 4-O-Sulphate [cytosol] → Dopamine 4-O-Sulphate [extracellular space]. Dopamine 4-0-Sulfate Transport (Diffusion), no gene assigned. PMID 23826355. Dopamine sulphate conjugates were found in the human brain microdyalisis and CSF.
- H2O [cytosol] + ATP [cytosol] + Dopamine-4-O-Glucuronide [cytosol] → H+ [cytosol] + ADP [cytosol] + Orthophosphate [cytosol] + Dopamine-4-O-Glucuronide [extracellular space]. Dopamine 4-O-Glucuronide Transport (EC 3.6.3.44), encoded by ABCC1. dopamine glucuronides were found in the CSF
- H2O [cytosol] + ATP [cytosol] + Dopamine-3-O-Glucuronide [cytosol] → H+ [cytosol] + ADP [cytosol] + Orthophosphate [cytosol] + Dopamine-3-O-Glucuronide [extracellular space]. Dopamine 3-O-Glucuronide Transport (EC 3.6.3.44), encoded by ABCC1. PMID 8640791. Dopamine glucuronides were found in the CSF. MRP1 can transport glucuronide conjugates
- H2O [cytosol] + ATP [cytosol] + 5-S-Glutathionyl-L-Dopa [cytosol] → H+ [cytosol] + ADP [cytosol] + Orthophosphate [cytosol] + 5-S-Glutathionyl-L-Dopa [extracellular space]. Transport of 5-S-Glutathionyl-L-Dopa (EC 3.6.3.44), encoded by RALBP1 or ABCC1. PMID 9164836. Compound was found in CSF, so it needs to be secreted. RLIP76 (10928) and MRP1 (4363) are known by being capable to transport glutathione conjugates.
- 5-S-Cysteinyldopa [cytosol] ⇌ 5-S-Cysteinyldopa [extracellular space]. Transport of 5-S-Cysteinyldopa, no gene assigned.
- 5-S-Cysteinyldopamine [cytosol] ⇌ 5-S-Cysteinyldopamine [extracellular space]. Transport of 5-S-Cysteinyldopamine, no gene assigned.
- H2O [cytosol] + ATP [cytosol] + 5-S-Glutathionyl-Dopamine [cytosol] → H+ [cytosol] + ADP [cytosol] + Orthophosphate [cytosol] + 5-S-Glutathionyl-Dopamine [extracellular space]. Transport of 5-S-Glutathionyl-Dopamine (EC 3.6.3.44), encoded by RALBP1 or ABCC1. Comound was found in CSF, so it needs to be secreted. Gsh conjugate is transported out the cells and hydrolyzed by ggt and dipeptidases to the corresponding cys-dopamine. RLIP76 (10928) can  catalyze transport of glutathione conjugates. RLIP76 is a multifunctional protein important for utilizing the energy currency adenosine triphosphate to transport various chemical materials outside
- 6,7-Dihydroxy-1,2,3,4-Tetrahydroisoquinoline [cytosol] ⇌ 6,7-Dihydroxy-1,2,3,4-Tetrahydroisoquinoline [extracellular space]. Transport of 6, 7-Dihydroxy-1, 2, 3, 4-Tetrahydroisoquinoline, no gene assigned. PMID 8420138. It is found in urine so it should be transported.
- 1,2-Dehydrosalsolinol [cytosol] ⇌ 1,2-Dehydrosalsolinol [extracellular space]. Transport of 6, 7-Dihydroxy-1, 2, 3, 4-Tetrahydroisoquinoline, no gene assigned. PMID 8420138. It is found in urine so it should be transported
- 3,4-Dihydroxyphenylethanol [extracellular space] ⇌ 3,4-Dihydroxyphenylethanol [cytosol]. Transport of 3, 4-Dihydroxyphenylethanol via Passive Diffusion, no gene assigned.
- H2O [cytosol] + ATP [cytosol] + Linoelaidic Acid (All Trans C18:2) [cytosol] → H+ [cytosol] + ADP [cytosol] + Orthophosphate [cytosol] + Linoelaidic Acid (All Trans C18:2) [extracellular space]. HMR 0277, encoded by ABCA1.
- D-Glucosyl-N-Acylsphingosine [cytosol] ⇌ D-Glucosyl-N-Acylsphingosine [extracellular space]. HMR 0770, encoded by GLTP.
- H2O [Golgi apparatus] + ATP [Golgi apparatus] + D-Glucosyl-N-Acylsphingosine [extracellular space] → H+ [Golgi apparatus] + D-Glucosyl-N-Acylsphingosine [Golgi apparatus] + Orthophosphate [Golgi apparatus] + ADP [Golgi apparatus]. Endocytosis of Glucosylceramide, no gene assigned.
- D-Glucosyl-N-Acylsphingosine [Golgi apparatus] → D-Glucosyl-N-Acylsphingosine [extracellular space]. Vesicle Transport of Glucosylceramide from Golgi to Extracellular, no gene assigned.
- H2O [lysosome] + ATP [lysosome] + D-Glucosyl-N-Acylsphingosine [extracellular space] → Orthophosphate [lysosome] + H+ [lysosome] + D-Glucosyl-N-Acylsphingosine [lysosome] + ADP [lysosome]. Endocytosis of Glucosylceramide, no gene assigned.
- 3 Sodium [extracellular space] + Citrate [extracellular space] → 3 Sodium [cytosol] + Citrate [cytosol]. HMR_5996, encoded by SLC7A6 or SLC13A3. PMID 12739168, 12915942.
- D-Glucose 1,6-Bisphosphate [cytosol] ⇌ D-Glucose 1,6-Bisphosphate [extracellular space]. HMR 9187, no gene assigned.
- Glycodeoxycholic Acid [cytosol] ⇌ Glycodeoxycholic Acid [extracellular space]. HMR 9189, no gene assigned.
- D-Serine [extracellular space] → D-Serine [cytosol]. HMR 9191, encoded by SLC7A10 or SLC3A2.
- Sodium [extracellular space] + Norepinephrine [extracellular space] → Sodium [cytosol] + Norepinephrine [cytosol]. HMR 9615, encoded by SLC6A2 or SLC6A3.
- H+ [extracellular space] + Creatinine [extracellular space] → H+ [cytosol] + Creatinine [cytosol]. HMR 9619, encoded by SLC47A1 or SLC47A2.
- 4-Aminobutanal [cytosol] ⇌ 4-Aminobutanal [extracellular space]. HMR 9638, no gene assigned.
- Galactosyl Glucosyl Ceramide [cytosol] ⇌ Galactosyl Glucosyl Ceramide [extracellular space]. HMR 9640, no gene assigned.
- Galactosyl Glucosyl Ceramide [extracellular space] → Galactosyl Glucosyl Ceramide [lysosome]. Lactosylceramide Endocytosis, no gene assigned.
- Dolichol, Human Liver Homolog [cytosol] → Dolichol, Human Liver Homolog [extracellular space]. HMR 9720, no gene assigned.
- N-acetyl-L-alanine [cytosol] ⇌ N-acetyl-L-alanine [extracellular space]. Transport of Acetyl-Alanine, no gene assigned.
- H+ [extracellular space] + Biotin [extracellular space] ⇌ H+ [cytosol] + Biotin [cytosol]. Biotin Reversible Transport via Proton Symport, encoded by SLC16A1. PMID 10510291, 12739169, 7835905, 8476015, 9508842, 9649795, 9824713.
- Biotin [cytosol] → Biotin [extracellular space]. Release of Biotin Across the Basolatral Membrane, no gene assigned. PMID 1953660, 21749321, 10064315. biotin release from the enterocytes along the baso-lateral membrane is carrier protein mediated, Na+ independant and eletroneutral (exact protein involved needs to be further investigated). However pantothenic acid seems to compete with biotin for uptake. also in the presence of pantothenate, more amount of biotin exits enterocytes (PMID: 10064315).
- H+ [cytosol] + Biotin [extracellular space] → H+ [extracellular space] + Biotin [cytosol]. Biotin Uptake (Antiport), encoded by SLC19A3. PMID 14770311, 15623830.
- 2 Sodium [extracellular space] + Biotin [extracellular space] → 2 Sodium [cytosol] + Biotin [cytosol]. HMR 9609, encoded by SLC5A6.
- 2 Sodium [extracellular space] + Creatine [extracellular space] ⇌ 2 Sodium [cytosol] + Creatine [cytosol]. Creatine Transport (Sodium Symport) (2:1), encoded by SLC6A8 or SLC6A10P. PMID 12719981.
- Creatine [cytosol] ⇌ Creatine [extracellular space]. Neurotransmitter:Sodium Symporter (Nss) Tcdb:2.A.22.3.4, encoded by SLC6A8. PMID 11165387, 12110547, 12145274, 15918910, 3896131, 9386672.
- L-Carnitine [extracellular space] ⇌ L-Carnitine [cytosol]. L-Carnitine Reversible Transport, encoded by SLC22A5. PMID 12827517, 12883891, 9933568.
- H+ [extracellular space] + L-Carnitine [cytosol] → H+ [cytosol] + L-Carnitine [extracellular space]. L-Carnitine Outward Transport (H+ Antiport), encoded by SLC22A4. PMID 12883891. SAB H+ stoichiometry unknown
- Phosphatidylglycerol [extracellular space] ⇌ Phosphatidylglycerol [cytosol]. Phosphatidylglycerol Transport, no gene assigned. PMID 2164460, 6290284.
- H2O [cytosol] + ATP [cytosol] + Phosphatidylglycerol [cytosol] → H+ [cytosol] + ADP [cytosol] + Orthophosphate [cytosol] + Phosphatidylglycerol [extracellular space]. Phosphatidylglycerol Transport by ABCa3, encoded by ABCA3.
- H2O [cytosol] + ATP [cytosol] + Phosphatidylserine [extracellular space] → H+ [cytosol] + ADP [cytosol] + Orthophosphate [cytosol] + Phosphatidylserine [cytosol]. Phosphatidylserine Flippase, encoded by ATP8A1 or ATP10A. PMID 10198212, 10856717, 11353404. See PMID: 10856717 - flippase activity NJ
- Phosphatidylserine [extracellular space] ⇌ Phosphatidylserine [cytosol]. Transport of Phosphatidylserine, no gene assigned.
- H2O [cytosol] + ATP [cytosol] + Phosphatidylserine [cytosol] → H+ [cytosol] + ADP [cytosol] + Orthophosphate [cytosol] + Phosphatidylserine [extracellular space]. Phosphatidylserine Transport by ABCa1, encoded by ABCA1.
- H2O [cytosol] + ATP [cytosol] + 1-Alkyl 2-Lysoglycerol 3-Phosphocholine [cytosol] → H+ [cytosol] + ADP [cytosol] + Orthophosphate [cytosol] + 1-Alkyl 2-Lysoglycerol 3-Phosphocholine [extracellular space]. 1-Alkyl 2-Acylglycerol 3-Phosphocholine Transport (EC 3.6.3.44, 3.6.3.1), encoded by ABCB4 or ABCA1 or ATP8B1 or ATP8B2 or ATP10A. PMID 9070263, 11355874, 25947375.
- 1-Alkyl 2-Lysoglycerol 3-Phosphocholine [extracellular space] → 1-Alkyl 2-Lysoglycerol 3-Phosphocholine [cytosol]. 1-Alkyl 2-Acylglycerol 3-Phosphocholine Transport, Vescicular, no gene assigned. PMID 10856719. vescicular transport of phospholipids into the cell
- H2O [cytosol] + ATP [cytosol] + 1-Alkyl 2-Acteylglycerol 3-Phosphocholine [cytosol] → H+ [cytosol] + ADP [cytosol] + Orthophosphate [cytosol] + 1-Alkyl 2-Acteylglycerol 3-Phosphocholine [extracellular space]. Transport of 1-Alkyl 2-Acteylglycerol 3-Phosphocholine (EC 3.6.3.44, 3.6.3.1), encoded by ABCB4 or ABCA1 or ATP8B1 or ATP8B2 or ATP10A. PMID 9070263, 11355874, 25947375.
- 1-Alkyl 2-Acteylglycerol 3-Phosphocholine [extracellular space] → 1-Alkyl 2-Acteylglycerol 3-Phosphocholine [cytosol]. 1-Alkyl 2-Acteylglycerol 3-Phosphocholine Transport, Vescicular, no gene assigned. PMID 10856719. vescicular transport of phospholipids into the cell
- H2O [cytosol] + ATP [cytosol] + 1-Oleoylglycerophosphocholine (Delta 9) [cytosol] → H+ [cytosol] + ADP [cytosol] + Orthophosphate [cytosol] + 1-Oleoylglycerophosphocholine (Delta 9) [extracellular space]. Transport of 1-Oleoylglycerophosphocholine (Delta 9) (EC 3.6.3.44, 3.6.3.1), encoded by ABCB4 or ABCA1 or ATP8B1 or ATP8B2 or ATP10A. PMID 9070263, 11355874, 25947375.
- 1-Oleoylglycerophosphocholine (Delta 9) [extracellular space] → 1-Oleoylglycerophosphocholine (Delta 9) [cytosol]. Transport of 1-Oleoylglycerophosphocholine (Delta 9), Vescicular (EC 3.6.3.44, 3.6.3.1), no gene assigned. PMID 10856719. vescicular transport of phospholipids into the cell
- H2O [cytosol] + ATP [cytosol] + 1-Didecanoylglycerophosphoethanolamine (C12:0 Pe) [cytosol] → H+ [cytosol] + ADP [cytosol] + Orthophosphate [cytosol] + 1-Didecanoylglycerophosphoethanolamine (C12:0 Pe) [extracellular space]. Transport of 1-Didecanoylglycerophosphoethanolamine (C12:0 Pe) (EC 3.6.3.1), encoded by ATP11A or ATP11C. PMID 25947375.
- 1-Didecanoylglycerophosphoethanolamine (C12:0 Pe) [extracellular space] → 1-Didecanoylglycerophosphoethanolamine (C12:0 Pe) [cytosol]. Transport of 1-Didecanoylglycerophosphoethanolamine (C12:0 Pe), Vescicular (EC 3.6.3.44, 3.6.3.1), no gene assigned. PMID 10856719. vescicular transport of phospholipids into the cell
- H2O [cytosol] + ATP [cytosol] + 1-Oleoylglycerophosphoethanolamine (Delta 9) [cytosol] → H+ [cytosol] + ADP [cytosol] + Orthophosphate [cytosol] + 1-Oleoylglycerophosphoethanolamine (Delta 9) [extracellular space]. Transport of 1-Oleoylglycerophosphoethanolamine (Delta 9) (EC 3.6.3.1), encoded by ATP11A or ATP11C. PMID 25947375.
- 1-Oleoylglycerophosphoethanolamine (Delta 9) [extracellular space] → 1-Oleoylglycerophosphoethanolamine (Delta 9) [cytosol]. Transport of 1-Oleoylglycerophosphoethanolamine (Delta 9), Vescicular (EC 3.6.3.1), no gene assigned. PMID 10856719. vescicular transport of phospholipids into the cell
- H2O [cytosol] + ATP [cytosol] + 1-Stearoylglycerophosphoethanolamine [cytosol] → H+ [cytosol] + ADP [cytosol] + Orthophosphate [cytosol] + 1-Stearoylglycerophosphoethanolamine [extracellular space]. Transport of 1-Stearoylglycerophosphoethanolamine (EC 3.6.3.1), encoded by ATP11A or ATP11C. PMID 25947375.
- 1-Stearoylglycerophosphoethanolamine [extracellular space] → 1-Stearoylglycerophosphoethanolamine [cytosol]. Transport of 1-Stearoylglycerophosphoethanolamine, Vescicular (EC 3.6.3.1), no gene assigned. PMID 10856719. vescicular transport of phospholipids into the cell
- H+ [extracellular space] + (S)-3-Aminoisobutyric Acid [extracellular space] ⇌ H+ [cytosol] + (S)-3-Aminoisobutyric Acid [cytosol]. 3-Amino-Isobutyrate Transport, Proton Symport, no gene assigned. PMID 21501141, 15058382, 18195088. transport mechanism similar to 4-Aminobutyrate (GABA) is assumed.
- (S)-3-Aminoisobutyric Acid [cytosol] → (S)-3-Aminoisobutyric Acid [extracellular space]. HMR_8090, no gene assigned.
- Methylammonium [cytosol] ⇌ Methylammonium [extracellular space]. Facilitated Diffusion via Aquaporin into Extracellular Space (EC 3.6.3.44), encoded by AQP8. PMID 15948717. AQP8 is permeable to ammonium analogues (formamide and methylammonium)
- H+ [cytosol] + Methylammonium [extracellular space] ⇌ H+ [extracellular space] + Methylammonium [cytosol]. Transport via Proton Antiport (Ammonium Transporter Rh Type C Or Type B) into Extracellular Space, encoded by RHBG or RHCG. probably same transporters as NH4+
- Guanidine [cytosol] ⇌ Guanidine [extracellular space]. HMR 9581, encoded by SLC22A3 or SLC22A1.
- H+ [extracellular space] + Guanidine [extracellular space] → H+ [cytosol] + Guanidine [cytosol]. HMR 9582, encoded by SLC47A1 or SLC47A2.